Organism: Bacillus subtilis
Category: Metabolite Pathway / Metabolic
Propagated by homology from SMP0002063

Summary
Fructosamines are compounds that result from glycation reactions between a sugar and a primary amine, followed by isomerization via the Amadori rearrangement. In fructoselysine degradation, fructoselysine firstly converts to 1-[(5-Amino-5-carboxypentyl)amino]-1-deoxyfructose by protein frlC, and then 1-[(5-Amino-5-carboxypentyl)amino]-1-deoxyfructose is transformed to fructoselysine-6-phosphate by fructoselysine kinase which is powered by ATP. Fructoselysine-6-phosphate finally degrades to β-D-Glucose 6-phosphate and L-lysine by fructoselysine 6-phosphate deglycase.

Pathway: Fructoselysine and Psicoselysine Degradation (SMP0667282)